Transport in Komagataella phaffii GS115 (part 26 of 35)
Subsystem of modelPP_HSA (edkerk/pcSecYeastSpecies), a genome-scale metabolic model of Komagataella phaffii GS115. It holds 6212 reactions and 186 genes.
The model file names no subsystems; reactions are grouped by the subsystem or pathway that their identifiers have in BiGG, VMH, KEGG or MetaCyc, so a group may be only a fragment of its pathway.

4563. PAS_chr4_0284_Post_translation_PSTA_sec_BIP_NEFS_complex
   3 H2O [cytoplasm] + 3 ATP [cytoplasm] + PAS_chr4_0284_translocate_3 [cytoplasm] → 3 H+ [cytoplasm] + 3 Phosphate [cytoplasm] + 3 ADP [cytoplasm] + PAS_chr4_0284 [endoplasmic reticulum]

4564. PAS_chr4_0284_Signal peptidase (PAS_chr4_0284_Post_translation_TC_sec_SPC_complex)
   H2O [cytoplasm] + PAS_chr4_0284_translocate_3 [cytoplasm] → PAS_chr4_0284 [endoplasmic reticulum] + PAS_chr4_0284_sp [endoplasmic reticulum]

4565. PAS_chr4_0284_export sp to cytosol (PAS_chr4_0284_export_sp_to_c)
   PAS_chr4_0284_sp [endoplasmic reticulum] → PAS_chr4_0284_sp [cytoplasm]

4566. PAS_chr4_0284_DSB_Survaliancecplx formation of misfoled protein_Yos9p_Hrd1p_Hrd3p (PAS_chr4_0284_ERADL_sec_Sbh1p_Sss1p_Ssh1p_Cdc48p_Ubx2p_Ufd1p_Npl4p_complex)
   8 Ubiquitin_for_Transfer [cytoplasm] + PAS_chr4_0284_DSB_misf_G5 [endoplasmic reticulum] → 8 Ubiquitin [cytoplasm] + PAS_chr4_0284_DSB_misf_G6 [cytoplasm]

4567. PAS_chr4_0284_DSB_COPII_common_ERGLA_Sec12p_Sar1p_Sec23p_Sec24p_Erv29p COPII formation (PAS_chr4_0284_COPII_ERGL_sec_Sec13p_Sec31p_Sec16p_Sed4p_Sec5p_Sec17p_complex)
   PAS_chr4_0284_DSB_COP_coated [endoplasmic reticulum] → PAS_chr4_0284_DSB_COP_coated [cytoplasm]

4568. PAS_chr4_0284_DSB_COPII_common_ERGLA_Ypt1p_Uso1p_Bet3p_Bet5p_Trs20p_Trs23p_Trs31p_Trs33p COPII fusion (PAS_chr4_0284_COPII_ERGL_sec_Ypt1p_Uso1p_Bet3p_Bet5p_Trs20p_Trs23p_Trs31p_Trs33p_complex)
   H2O [cytoplasm] + GTP [cytoplasm] + PAS_chr4_0284_DSB_COP_coated [cytoplasm] → H+ [cytoplasm] + Phosphate [cytoplasm] + GDP [cytoplasm] + PAS_chr4_0284_DSB [Golgi]

4569. PAS chr4 0284 DSB mature transportFromGolgiToOthercompartment (PAS_chr4_0284_transportFromGolgiToOthercompartment)
   PAS_chr4_0284_DSB_mature [Golgi] → PAS_chr4_0284_folding [cytoplasm]

4570. PAS_chr4_0287_Post_translation_PSTA_sec_BIP_NEFS_complex
   15 H2O [cytoplasm] + 15 ATP [cytoplasm] + PAS_chr4_0287_translocate_3 [cytoplasm] → 15 H+ [cytoplasm] + 15 Phosphate [cytoplasm] + 15 ADP [cytoplasm] + PAS_chr4_0287 [endoplasmic reticulum]

4571. PAS_chr4_0287_Signal peptidase (PAS_chr4_0287_Post_translation_TC_sec_SPC_complex)
   H2O [cytoplasm] + PAS_chr4_0287_translocate_3 [cytoplasm] → PAS_chr4_0287 [endoplasmic reticulum] + PAS_chr4_0287_sp [endoplasmic reticulum]

4572. PAS_chr4_0287_export sp to cytosol (PAS_chr4_0287_export_sp_to_c)
   PAS_chr4_0287_sp [endoplasmic reticulum] → PAS_chr4_0287_sp [cytoplasm]

4573. PAS_chr4_0287_M9_Survaliancecplx formation of misfoled protein_Yos9p_Hrd1p_Hrd3p (PAS_chr4_0287_ERADL_sec_Sbh1p_Sss1p_Ssh1p_Cdc48p_Ubx2p_Ufd1p_Npl4p_complex)
   8 Ubiquitin_for_Transfer [cytoplasm] + PAS_chr4_0287_M9_misf_G5 [endoplasmic reticulum] → 8 Ubiquitin [cytoplasm] + PAS_chr4_0287_M9_misf_G6 [cytoplasm]

4574. PAS chr4 0287 M9 ERAD sec Dsk2p Rad23p Png1p Uba1p complex (PAS_chr4_0287_ERAD7A_sec_Dsk2p_Rad23p_Png1p_Uba1p_complex)
   PAS_chr4_0287_M9_misf_G6 [cytoplasm] → 2 N-Acetyl-D-glucosamine 1-phosphate [cytoplasm] + 7 D-Mannose [endoplasmic reticulum] + PAS_chr4_0287_misfolding [cytoplasm]

4575. PAS_chr4_0287_M8_COPII_common_ERGLA_Sec12p_Sar1p_Sec23p_Sec24p_Erv29p COPII formation (PAS_chr4_0287_COPII_ERGL_sec_Sec13p_Sec31p_Sec16p_Sed4p_Sec5p_Sec17p_complex)
   PAS_chr4_0287_M8_COP_coated [endoplasmic reticulum] → PAS_chr4_0287_M8_COP_coated [cytoplasm]

4576. PAS_chr4_0287_M8_COPII_common_ERGLA_Ypt1p_Uso1p_bug1p_Bet3p_Bet5p_Trs20p_Trs23p_Trs31p_Trs33p COPII fusion (PAS_chr4_0287_COPII_ERGL_sec_Ypt1p_Uso1p_bug1p_Bet3p_Bet5p_Trs20p_Trs23p_Trs31p_Trs33p_complex)
   H2O [cytoplasm] + GTP [cytoplasm] + PAS_chr4_0287_M8_COP_coated [cytoplasm] → H+ [cytoplasm] + Phosphate [cytoplasm] + GDP [cytoplasm] + PAS_chr4_0287_M8 [Golgi]

4577. PAS chr4 0287 M8 GNG G4 mature LDSV Arf1p Sec3p Sec5p Sec6p Sec8p Sec10p Sec15p Exo70p Exo84p Sec4p Chc1p Clc1p (PAS_chr4_0287_LDSV_sec_Arf1p_Sec3p_Sec5p_Sec6p_Sec8p_Sec10p_Sec15p_Exo70p_Exo84p_Sec4p_Chc1p_Clc1p_complex)
   H2O [cytoplasm] + GTP [cytoplasm] + PAS_chr4_0287_M8_GNG_G4_mature [Golgi] → H+ [cytoplasm] + Phosphate [cytoplasm] + GDP [cytoplasm] + PAS_chr4_0287_folding [cell envelope]

4578. ALAt2r_no_1_fwd_complex_formation
   PAS_chr4_0287_folding [cell envelope] → ALAt2r_no_1_fwd_complex [cytoplasm]

4579. ALAt2r_no_1_rvs_complex_formation
   PAS_chr4_0287_folding [cell envelope] → ALAt2r_no_1_rvs_complex [cytoplasm]

4580. ASNt2r_no_1_fwd_complex_formation
   PAS_chr4_0287_folding [cell envelope] → ASNt2r_no_1_fwd_complex [cytoplasm]

4581. ASNt2r_no_1_rvs_complex_formation
   PAS_chr4_0287_folding [cell envelope] → ASNt2r_no_1_rvs_complex [cytoplasm]

4582. ASPt2r_no_1_fwd_complex_formation
   PAS_chr4_0287_folding [cell envelope] → ASPt2r_no_1_fwd_complex [cytoplasm]

4583. ASPt2r_no_1_rvs_complex_formation
   PAS_chr4_0287_folding [cell envelope] → ASPt2r_no_1_rvs_complex [cytoplasm]

4584. GLNt2r_no_1_fwd_complex_formation
   PAS_chr4_0287_folding [cell envelope] → GLNt2r_no_1_fwd_complex [cytoplasm]

4585. GLNt2r_no_1_rvs_complex_formation
   PAS_chr4_0287_folding [cell envelope] → GLNt2r_no_1_rvs_complex [cytoplasm]

4586. GLUt2r_no_1_fwd_complex_formation
   PAS_chr4_0287_folding [cell envelope] → GLUt2r_no_1_fwd_complex [cytoplasm]

4587. GLUt2r_no_1_rvs_complex_formation
   PAS_chr4_0287_folding [cell envelope] → GLUt2r_no_1_rvs_complex [cytoplasm]

4588. GLYt2r_no_1_fwd_complex_formation
   PAS_chr4_0287_folding [cell envelope] → GLYt2r_no_1_fwd_complex [cytoplasm]

4589. GLYt2r_no_1_rvs_complex_formation
   PAS_chr4_0287_folding [cell envelope] → GLYt2r_no_1_rvs_complex [cytoplasm]

4590. SERt2r_no_1_fwd_complex_formation
   PAS_chr4_0287_folding [cell envelope] → SERt2r_no_1_fwd_complex [cytoplasm]

4591. SERt2r_no_1_rvs_complex_formation
   PAS_chr4_0287_folding [cell envelope] → SERt2r_no_1_rvs_complex [cytoplasm]

4592. Importing PAS_chr4_0302 into n (PAS_chr4_0302_importing_n)
   PAS_chr4_0302_peptide [cytoplasm] → PAS_chr4_0302_peptide [nucleus]

4593. export PAS_chr4_0302 subunit from n (PAS_chr4_0302_subunit_export_n)
   PAS_chr4_0302_subunit [nucleus] → PAS_chr4_0302_subunit [cytoplasm]

4594. Importing PAS_chr4_0311 into m (PAS_chr4_0311_importing_m)
   PAS_chr4_0311_peptide [cytoplasm] → PAS_chr4_0311_peptide [mitochondrion]

4595. export PAS_chr4_0311 subunit from m (PAS_chr4_0311_subunit_export_m)
   PAS_chr4_0311_subunit [mitochondrion] → PAS_chr4_0311_subunit [cytoplasm]

4596. Importing PAS_chr4_0323 into n (PAS_chr4_0323_importing_n)
   PAS_chr4_0323_peptide [cytoplasm] → PAS_chr4_0323_peptide [nucleus]

4597. export PAS_chr4_0323 subunit from n (PAS_chr4_0323_subunit_export_n)
   PAS_chr4_0323_subunit [nucleus] → PAS_chr4_0323_subunit [cytoplasm]

4598. Importing PAS_chr4_0337 into vm (PAS_chr4_0337_importing_vm)
   PAS_chr4_0337_peptide [cytoplasm] → PAS_chr4_0337_peptide [vacuolar membrane]

4599. export PAS_chr4_0337 subunit from vm (PAS_chr4_0337_subunit_export_vm)
   PAS_chr4_0337_subunit [vacuolar membrane] → PAS_chr4_0337_subunit [cytoplasm]

4600. PAS_chr4_0342 Signal peptidase (PAS_chr4_0342_co_translation_TC_sec_SPC_complex)
   H2O [cytoplasm] + PAS_chr4_0342_translocate_3 [cytoplasm] → PAS_chr4_0342 [endoplasmic reticulum] + PAS_chr4_0342_sp [endoplasmic reticulum]

4601. PAS_chr4_0342_export sp to cytosol (PAS_chr4_0342_export_sp_to_c)
   PAS_chr4_0342_sp [endoplasmic reticulum] → PAS_chr4_0342_sp [cytoplasm]

4602. PAS_chr4_0342_M9_Survaliancecplx formation of misfoled protein_Yos9p_Hrd1p_Hrd3p (PAS_chr4_0342_ERADL_sec_Sbh1p_Sss1p_Ssh1p_Cdc48p_Ubx2p_Ufd1p_Npl4p_complex)
   8 Ubiquitin_for_Transfer [cytoplasm] + PAS_chr4_0342_M9_misf_G5 [endoplasmic reticulum] → 8 Ubiquitin [cytoplasm] + PAS_chr4_0342_M9_misf_G6 [cytoplasm]

4603. PAS chr4 0342 M9 ERAD sec Dsk2p Rad23p Png1p Uba1p complex (PAS_chr4_0342_ERAD7A_sec_Dsk2p_Rad23p_Png1p_Uba1p_complex)
   PAS_chr4_0342_M9_misf_G6 [cytoplasm] → 16 N-Acetyl-D-glucosamine 1-phosphate [cytoplasm] + 56 D-Mannose [endoplasmic reticulum] + PAS_chr4_0342_misfolding [cytoplasm]

4604. PAS_chr4_0342_M8_COPII_common_ERGLA_Sec12p_Sar1p_Sec23p_Sec24p_Erv29p COPII formation (PAS_chr4_0342_COPII_ERGL_sec_Sec13p_Sec31p_Sec16p_Sed4p_Sec5p_Sec17p_complex)
   PAS_chr4_0342_M8_COP_coated [endoplasmic reticulum] → PAS_chr4_0342_M8_COP_coated [cytoplasm]

4605. PAS_chr4_0342_M8_COPII_common_ERGLA_Ypt1p_Uso1p_bug1p_Bet3p_Bet5p_Trs20p_Trs23p_Trs31p_Trs33p COPII fusion (PAS_chr4_0342_COPII_ERGL_sec_Ypt1p_Uso1p_bug1p_Bet3p_Bet5p_Trs20p_Trs23p_Trs31p_Trs33p_complex)
   H2O [cytoplasm] + GTP [cytoplasm] + PAS_chr4_0342_M8_COP_coated [cytoplasm] → H+ [cytoplasm] + Phosphate [cytoplasm] + GDP [cytoplasm] + PAS_chr4_0342_M8 [Golgi]

4606. PAS chr4 0342 M8 GNG G4 mature LDSV Arf1p Sec3p Sec5p Sec6p Sec8p Sec10p Sec15p Exo70p Exo84p Sec4p Chc1p Clc1p (PAS_chr4_0342_LDSV_sec_Arf1p_Sec3p_Sec5p_Sec6p_Sec8p_Sec10p_Sec15p_Exo70p_Exo84p_Sec4p_Chc1p_Clc1p_complex)
   H2O [cytoplasm] + GTP [cytoplasm] + PAS_chr4_0342_M8_GNG_G4_mature [Golgi] → H+ [cytoplasm] + Phosphate [cytoplasm] + GDP [cytoplasm] + PAS_chr4_0342_folding [cell envelope]

4607. TREHe_no_1_fwd_complex_formation
   PAS_chr4_0342_folding [cell envelope] → TREHe_no_1_fwd_complex [cytoplasm]

4608. PAS_chr4_0347_Post_translation_PSTA_sec_BIP_NEFS_complex
   10 H2O [cytoplasm] + 10 ATP [cytoplasm] + PAS_chr4_0347_translocate_3 [cytoplasm] → 10 H+ [cytoplasm] + 10 Phosphate [cytoplasm] + 10 ADP [cytoplasm] + PAS_chr4_0347 [endoplasmic reticulum]

4609. PAS_chr4_0347_Signal peptidase (PAS_chr4_0347_Post_translation_TC_sec_SPC_complex)
   H2O [cytoplasm] + PAS_chr4_0347_translocate_3 [cytoplasm] → PAS_chr4_0347 [endoplasmic reticulum] + PAS_chr4_0347_sp [endoplasmic reticulum]

4610. PAS_chr4_0347_export sp to cytosol (PAS_chr4_0347_export_sp_to_c)
   PAS_chr4_0347_sp [endoplasmic reticulum] → PAS_chr4_0347_sp [cytoplasm]

4611. PAS_chr4_0347_Survaliancecplx formation of misfoled protein_Yos9p_Hrd1p_Hrd3p (PAS_chr4_0347_ERADL_sec_Sbh1p_Sss1p_Ssh1p_Cdc48p_Ubx2p_Ufd1p_Npl4p_complex)
   8 Ubiquitin_for_Transfer [cytoplasm] + PAS_chr4_0347_misf_G5 [endoplasmic reticulum] → 8 Ubiquitin [cytoplasm] + PAS_chr4_0347_misf_G6 [cytoplasm]

4612. PAS_chr4_0347_COPII_common_ERGLA_Sec12p_Sar1p_Sec23p_Sec24p_Erv29p COPII formation (PAS_chr4_0347_COPII_ERGL_sec_Sec13p_Sec31p_Sec16p_Sed4p_Sec5p_Sec17p_complex)
   PAS_chr4_0347_COP_coated [endoplasmic reticulum] → PAS_chr4_0347_COP_coated [cytoplasm]

4613. PAS_chr4_0347_COPII_common_ERGLA_Ypt1p_Uso1p_Bet3p_Bet5p_Trs20p_Trs23p_Trs31p_Trs33p COPII fusion (PAS_chr4_0347_COPII_ERGL_sec_Ypt1p_Uso1p_Bet3p_Bet5p_Trs20p_Trs23p_Trs31p_Trs33p_complex)
   H2O [cytoplasm] + GTP [cytoplasm] + PAS_chr4_0347_COP_coated [cytoplasm] → H+ [cytoplasm] + Phosphate [cytoplasm] + GDP [cytoplasm] + PAS_chr4_0347 [Golgi]

4614. PAS chr4 0347 mature transportFromGolgiToOthercompartment (PAS_chr4_0347_transportFromGolgiToOthercompartment)
   PAS_chr4_0347_mature [Golgi] → PAS_chr4_0347_folding [mitochondrion]

4615. ATP2tp_H_no_1_fwd_complex_formation
   PAS_chr4_0347_folding [mitochondrion] → ATP2tp_H_no_1_fwd_complex [cytoplasm]

4616. ATPtp_H_no_1_fwd_complex_formation
   PAS_chr4_0347_folding [mitochondrion] → ATPtp_H_no_1_fwd_complex [cytoplasm]

4617. PAS_chr4_0355_Post_translation_PSTA_sec_BIP_NEFS_complex
   5 H2O [cytoplasm] + 5 ATP [cytoplasm] + PAS_chr4_0355_translocate_3 [cytoplasm] → 5 H+ [cytoplasm] + 5 Phosphate [cytoplasm] + 5 ADP [cytoplasm] + PAS_chr4_0355 [endoplasmic reticulum]

4618. PAS_chr4_0355_Signal peptidase (PAS_chr4_0355_Post_translation_TC_sec_SPC_complex)
   H2O [cytoplasm] + PAS_chr4_0355_translocate_3 [cytoplasm] → PAS_chr4_0355 [endoplasmic reticulum] + PAS_chr4_0355_sp [endoplasmic reticulum]

4619. PAS_chr4_0355_export sp to cytosol (PAS_chr4_0355_export_sp_to_c)
   PAS_chr4_0355_sp [endoplasmic reticulum] → PAS_chr4_0355_sp [cytoplasm]

4620. PAS_chr4_0355_DSB_Survaliancecplx formation of misfoled protein_Yos9p_Hrd1p_Hrd3p (PAS_chr4_0355_ERADL_sec_Sbh1p_Sss1p_Ssh1p_Cdc48p_Ubx2p_Ufd1p_Npl4p_complex)
   8 Ubiquitin_for_Transfer [cytoplasm] + PAS_chr4_0355_DSB_misf_G5 [endoplasmic reticulum] → 8 Ubiquitin [cytoplasm] + PAS_chr4_0355_DSB_misf_G6 [cytoplasm]

4621. PAS_chr4_0355_DSB_COPII_common_ERGLA_Sec12p_Sar1p_Sec23p_Sec24p_Erv29p COPII formation (PAS_chr4_0355_COPII_ERGL_sec_Sec13p_Sec31p_Sec16p_Sed4p_Sec5p_Sec17p_complex)
   PAS_chr4_0355_DSB_COP_coated [endoplasmic reticulum] → PAS_chr4_0355_DSB_COP_coated [cytoplasm]

4622. PAS_chr4_0355_DSB_COPII_common_ERGLA_Ypt1p_Uso1p_Bet3p_Bet5p_Trs20p_Trs23p_Trs31p_Trs33p COPII fusion (PAS_chr4_0355_COPII_ERGL_sec_Ypt1p_Uso1p_Bet3p_Bet5p_Trs20p_Trs23p_Trs31p_Trs33p_complex)
   H2O [cytoplasm] + GTP [cytoplasm] + PAS_chr4_0355_DSB_COP_coated [cytoplasm] → H+ [cytoplasm] + Phosphate [cytoplasm] + GDP [cytoplasm] + PAS_chr4_0355_DSB [Golgi]

4623. PAS chr4 0355 DSB mature transportFromGolgiToOthercompartment (PAS_chr4_0355_transportFromGolgiToOthercompartment)
   PAS_chr4_0355_DSB_mature [Golgi] → PAS_chr4_0355_folding [mitochondrion]

4624. PAS_chr4_0368_Post_translation_PSTA_sec_BIP_NEFS_complex
   8 H2O [cytoplasm] + 8 ATP [cytoplasm] + PAS_chr4_0368_translocate_3 [cytoplasm] → 8 H+ [cytoplasm] + 8 Phosphate [cytoplasm] + 8 ADP [cytoplasm] + PAS_chr4_0368 [endoplasmic reticulum]

4625. PAS_chr4_0368_Signal peptidase (PAS_chr4_0368_Post_translation_TC_sec_SPC_complex)
   H2O [cytoplasm] + PAS_chr4_0368_translocate_3 [cytoplasm] → PAS_chr4_0368 [endoplasmic reticulum] + PAS_chr4_0368_sp [endoplasmic reticulum]

4626. PAS_chr4_0368_export sp to cytosol (PAS_chr4_0368_export_sp_to_c)
   PAS_chr4_0368_sp [endoplasmic reticulum] → PAS_chr4_0368_sp [cytoplasm]

4627. PAS_chr4_0368_ERADM_sec_Sbh1p_Sss1p_Ssh1p_Cdc48p_Ubx2p_Ufd1p_Npl4p_complex
   8 Ubiquitin_for_Transfer [cytoplasm] + PAS_chr4_0368_misf_G5 [endoplasmic reticulum] → 8 Ubiquitin [cytoplasm] + PAS_chr4_0368_misf_G6 [cytoplasm]

4628. PAS_chr4_0368_COPII_common_ERGLA_Sec12p_Sar1p_Sec23p_Sec24p_Erv29p COPII formation (PAS_chr4_0368_COPII_ERGL_sec_Sec13p_Sec31p_Sec16p_Sed4p_Sec5p_Sec17p_complex)
   PAS_chr4_0368_COP_coated [endoplasmic reticulum] → PAS_chr4_0368_COP_coated [cytoplasm]

4629. PAS_chr4_0368_COPII_common_ERGLA_Ypt1p_Uso1p_bug1p_Bet3p_Bet5p_Trs20p_Trs23p_Trs31p_Trs33p COPII fusion (PAS_chr4_0368_COPII_ERGL_sec_Ypt1p_Uso1p_bug1p_Bet3p_Bet5p_Trs20p_Trs23p_Trs31p_Trs33p_complex)
   H2O [cytoplasm] + GTP [cytoplasm] + PAS_chr4_0368_COP_coated [cytoplasm] → H+ [cytoplasm] + Phosphate [cytoplasm] + GDP [cytoplasm] + PAS_chr4_0368 [Golgi]

4630. PAS chr4 0368 mature GLER COPI formation Arf1p Gea2p Rer1p Erd2p Cop1p Sec26p Sec27p Sec21p Ret2p Sec28p Ret3p (PAS_chr4_0368_GLER_COPI_formation_sec_Arf1p_Gea2p_Rer1p_Erd2p_Cop1p_Sec26p_Sec27p_Sec21p_Ret2p_Sec28p_Ret3p_complex)
   2 H2O [cytoplasm] + 2 GTP [cytoplasm] + PAS_chr4_0368_mature [Golgi] → 2 H+ [cytoplasm] + 2 Phosphate [cytoplasm] + 2 GDP [cytoplasm] + PAS_chr4_0368_mature_COPI_G1 [cytoplasm]

4631. PAS chr4 0368 mature GLER COPI uncoating and fission Rer1p Ret2p Cop1p Sec27p Sec21p Bet1p (PAS_chr4_0368_GLER_COPI_uncoating_and_fission_sec_Rer1p_Ret2p_Cop1p_Sec27p_Sec21p_Bet1p_complex)
   PAS_chr4_0368_mature_COPI_G1 [cytoplasm] → PAS_chr4_0368_mature [endoplasmic reticulum]

4632. PAS_chr4_0368_mature_GLER3_final demand (PAS_chr4_0368_GLER3_Final_demand)
   PAS_chr4_0368_mature [endoplasmic reticulum] → PAS_chr4_0368_folding [endoplasmic reticulum membrane]

4633. HACD1x_no_1_fwd_complex_formation
   PAS_chr4_0368_folding [endoplasmic reticulum membrane] → HACD1x_no_1_fwd_complex [cytoplasm]

4634. HACD2x_no_1_fwd_complex_formation
   PAS_chr4_0368_folding [endoplasmic reticulum membrane] → HACD2x_no_1_fwd_complex [cytoplasm]

4635. HACD3x_no_1_fwd_complex_formation
   PAS_chr4_0368_folding [endoplasmic reticulum membrane] → HACD3x_no_1_fwd_complex [cytoplasm]

4636. HACDp20_no_1_fwd_complex_formation
   PAS_chr4_0368_folding [endoplasmic reticulum membrane] → HACDp20_no_1_fwd_complex [cytoplasm]

4637. HACDp22_no_1_fwd_complex_formation
   PAS_chr4_0368_folding [endoplasmic reticulum membrane] → HACDp22_no_1_fwd_complex [cytoplasm]

4638. HACDp24_no_1_fwd_complex_formation
   PAS_chr4_0368_folding [endoplasmic reticulum membrane] → HACDp24_no_1_fwd_complex [cytoplasm]

4639. HACD10p_no_1_fwd_complex_formation
   PAS_chr4_0368_folding [endoplasmic reticulum membrane] → HACD10p_no_1_fwd_complex [cytoplasm]

4640. HACD10p_no_1_rvs_complex_formation
   PAS_chr4_0368_folding [endoplasmic reticulum membrane] → HACD10p_no_1_rvs_complex [cytoplasm]

4641. HACD4p_no_1_fwd_complex_formation
   PAS_chr4_0368_folding [endoplasmic reticulum membrane] → HACD4p_no_1_fwd_complex [cytoplasm]

4642. HACD4p_no_1_rvs_complex_formation
   PAS_chr4_0368_folding [endoplasmic reticulum membrane] → HACD4p_no_1_rvs_complex [cytoplasm]

4643. HACD5p_no_1_fwd_complex_formation
   PAS_chr4_0368_folding [endoplasmic reticulum membrane] → HACD5p_no_1_fwd_complex [cytoplasm]

4644. HACD5p_no_1_rvs_complex_formation
   PAS_chr4_0368_folding [endoplasmic reticulum membrane] → HACD5p_no_1_rvs_complex [cytoplasm]

4645. HACD6p_no_1_fwd_complex_formation
   PAS_chr4_0368_folding [endoplasmic reticulum membrane] → HACD6p_no_1_fwd_complex [cytoplasm]

4646. HACD6p_no_1_rvs_complex_formation
   PAS_chr4_0368_folding [endoplasmic reticulum membrane] → HACD6p_no_1_rvs_complex [cytoplasm]

4647. HACD7p_no_1_fwd_complex_formation
   PAS_chr4_0368_folding [endoplasmic reticulum membrane] → HACD7p_no_1_fwd_complex [cytoplasm]

4648. HACD7p_no_1_rvs_complex_formation
   PAS_chr4_0368_folding [endoplasmic reticulum membrane] → HACD7p_no_1_rvs_complex [cytoplasm]

4649. HACD8p_no_1_fwd_complex_formation
   PAS_chr4_0368_folding [endoplasmic reticulum membrane] → HACD8p_no_1_fwd_complex [cytoplasm]

4650. HACD8p_no_1_rvs_complex_formation
   PAS_chr4_0368_folding [endoplasmic reticulum membrane] → HACD8p_no_1_rvs_complex [cytoplasm]

4651. FAE2_14_no_1_fwd_complex_formation
   PAS_chr4_0368_folding [endoplasmic reticulum membrane] → FAE2_14_no_1_fwd_complex [cytoplasm]

4652. FAE2_16_no_1_fwd_complex_formation
   PAS_chr4_0368_folding [endoplasmic reticulum membrane] → FAE2_16_no_1_fwd_complex [cytoplasm]

4653. FAE2_18_no_1_fwd_complex_formation
   PAS_chr4_0368_folding [endoplasmic reticulum membrane] → FAE2_18_no_1_fwd_complex [cytoplasm]

4654. FAE2_20_no_1_fwd_complex_formation
   PAS_chr4_0368_folding [endoplasmic reticulum membrane] → FAE2_20_no_1_fwd_complex [cytoplasm]

4655. FAE2_22_no_1_fwd_complex_formation
   PAS_chr4_0368_folding [endoplasmic reticulum membrane] → FAE2_22_no_1_fwd_complex [cytoplasm]

4656. FAE2_24_no_1_fwd_complex_formation
   PAS_chr4_0368_folding [endoplasmic reticulum membrane] → FAE2_24_no_1_fwd_complex [cytoplasm]

4657. FAE2_26_no_1_fwd_complex_formation
   PAS_chr4_0368_folding [endoplasmic reticulum membrane] → FAE2_26_no_1_fwd_complex [cytoplasm]

4658. PAS_chr4_0398_Post_translation_PSTA_sec_BIP_NEFS_complex
   7 H2O [cytoplasm] + 7 ATP [cytoplasm] + PAS_chr4_0398_translocate_3 [cytoplasm] → 7 H+ [cytoplasm] + 7 Phosphate [cytoplasm] + 7 ADP [cytoplasm] + PAS_chr4_0398 [endoplasmic reticulum]

4659. PAS_chr4_0398_Signal peptidase (PAS_chr4_0398_Post_translation_TC_sec_SPC_complex)
   H2O [cytoplasm] + PAS_chr4_0398_translocate_3 [cytoplasm] → PAS_chr4_0398 [endoplasmic reticulum] + PAS_chr4_0398_sp [endoplasmic reticulum]

4660. PAS_chr4_0398_export sp to cytosol (PAS_chr4_0398_export_sp_to_c)
   PAS_chr4_0398_sp [endoplasmic reticulum] → PAS_chr4_0398_sp [cytoplasm]

4661. PAS_chr4_0398_Survaliancecplx formation of misfoled protein_Yos9p_Hrd1p_Hrd3p (PAS_chr4_0398_ERADL_sec_Sbh1p_Sss1p_Ssh1p_Cdc48p_Ubx2p_Ufd1p_Npl4p_complex)
   8 Ubiquitin_for_Transfer [cytoplasm] + PAS_chr4_0398_misf_G5 [endoplasmic reticulum] → 8 Ubiquitin [cytoplasm] + PAS_chr4_0398_misf_G6 [cytoplasm]

4662. PAS_chr4_0398_COPII_common_ERGLA_Sec12p_Sar1p_Sec23p_Sec24p_Erv29p COPII formation (PAS_chr4_0398_COPII_ERGL_sec_Sec13p_Sec31p_Sec16p_Sed4p_Sec5p_Sec17p_complex)
   PAS_chr4_0398_COP_coated [endoplasmic reticulum] → PAS_chr4_0398_COP_coated [cytoplasm]

4663. PAS_chr4_0398_COPII_common_ERGLA_Ypt1p_Uso1p_Bet3p_Bet5p_Trs20p_Trs23p_Trs31p_Trs33p COPII fusion (PAS_chr4_0398_COPII_ERGL_sec_Ypt1p_Uso1p_Bet3p_Bet5p_Trs20p_Trs23p_Trs31p_Trs33p_complex)
   H2O [cytoplasm] + GTP [cytoplasm] + PAS_chr4_0398_COP_coated [cytoplasm] → H+ [cytoplasm] + Phosphate [cytoplasm] + GDP [cytoplasm] + PAS_chr4_0398 [Golgi]

4664. PAS chr4 0398 mature transportFromGolgiToOthercompartment (PAS_chr4_0398_transportFromGolgiToOthercompartment)
   PAS_chr4_0398_mature [Golgi] → PAS_chr4_0398_folding [cytoplasm]

4665. Importing PAS_chr4_0416 into m (PAS_chr4_0416_importing_m)
   PAS_chr4_0416_peptide [cytoplasm] → PAS_chr4_0416_peptide [mitochondrion]

4666. export PAS_chr4_0416 subunit from m (PAS_chr4_0416_subunit_export_m)
   PAS_chr4_0416_subunit [mitochondrion] → PAS_chr4_0416_subunit [cytoplasm]

4667. Importing PAS_chr4_0419 into n (PAS_chr4_0419_importing_n)
   PAS_chr4_0419_peptide [cytoplasm] → PAS_chr4_0419_peptide [nucleus]

4668. export PAS_chr4_0419 subunit from n (PAS_chr4_0419_subunit_export_n)
   PAS_chr4_0419_subunit [nucleus] → PAS_chr4_0419_subunit [cytoplasm]

4669. PAS_chr4_0422_Post_translation_PSTA_sec_BIP_NEFS_complex
   2 H2O [cytoplasm] + 2 ATP [cytoplasm] + PAS_chr4_0422_translocate_3 [cytoplasm] → 2 H+ [cytoplasm] + 2 Phosphate [cytoplasm] + 2 ADP [cytoplasm] + PAS_chr4_0422 [endoplasmic reticulum]

4670. PAS_chr4_0422_Signal peptidase (PAS_chr4_0422_Post_translation_TC_sec_SPC_complex)
   H2O [cytoplasm] + PAS_chr4_0422_translocate_3 [cytoplasm] → PAS_chr4_0422 [endoplasmic reticulum] + PAS_chr4_0422_sp [endoplasmic reticulum]

4671. PAS_chr4_0422_export sp to cytosol (PAS_chr4_0422_export_sp_to_c)
   PAS_chr4_0422_sp [endoplasmic reticulum] → PAS_chr4_0422_sp [cytoplasm]

4672. PAS_chr4_0422_DSB_M9_Survaliancecplx formation of misfoled protein_Yos9p_Hrd1p_Hrd3p (PAS_chr4_0422_ERADL_sec_Sbh1p_Sss1p_Ssh1p_Cdc48p_Ubx2p_Ufd1p_Npl4p_complex)
   8 Ubiquitin_for_Transfer [cytoplasm] + PAS_chr4_0422_DSB_M9_misf_G5 [endoplasmic reticulum] → 8 Ubiquitin [cytoplasm] + PAS_chr4_0422_DSB_M9_misf_G6 [cytoplasm]

4673. PAS chr4 0422 DSB M9 ERAD sec Dsk2p Rad23p Png1p Uba1p complex (PAS_chr4_0422_ERAD7A_sec_Dsk2p_Rad23p_Png1p_Uba1p_complex)
   PAS_chr4_0422_DSB_M9_misf_G6 [cytoplasm] → 2 N-Acetyl-D-glucosamine 1-phosphate [cytoplasm] + 7 D-Mannose [endoplasmic reticulum] + PAS_chr4_0422_misfolding [cytoplasm]

4674. PAS_chr4_0422_DSB_M8_COPII_common_ERGLA_Sec12p_Sar1p_Sec23p_Sec24p_Erv29p COPII formation (PAS_chr4_0422_COPII_ERGL_sec_Sec13p_Sec31p_Sec16p_Sed4p_Sec5p_Sec17p_complex)
   PAS_chr4_0422_DSB_M8_COP_coated [endoplasmic reticulum] → PAS_chr4_0422_DSB_M8_COP_coated [cytoplasm]

4675. PAS_chr4_0422_DSB_M8_COPII_common_ERGLA_Ypt1p_Uso1p_Bet3p_Bet5p_Trs20p_Trs23p_Trs31p_Trs33p COPII fusion (PAS_chr4_0422_COPII_ERGL_sec_Ypt1p_Uso1p_Bet3p_Bet5p_Trs20p_Trs23p_Trs31p_Trs33p_complex)
   H2O [cytoplasm] + GTP [cytoplasm] + PAS_chr4_0422_DSB_M8_COP_coated [cytoplasm] → H+ [cytoplasm] + Phosphate [cytoplasm] + GDP [cytoplasm] + PAS_chr4_0422_DSB_M8 [Golgi]

4676. PAS chr4 0422 DSB M8 GNG G4 mature transportFromGolgiToOthercompartment (PAS_chr4_0422_transportFromGolgiToOthercompartment)
   PAS_chr4_0422_DSB_M8_GNG_G4_mature [Golgi] → PAS_chr4_0422_folding [cytoplasm]

4677. PAS_chr4_0439_Post_translation_PSTA_sec_BIP_NEFS_complex
   17 H2O [cytoplasm] + 17 ATP [cytoplasm] + PAS_chr4_0439_translocate_3 [cytoplasm] → 17 H+ [cytoplasm] + 17 Phosphate [cytoplasm] + 17 ADP [cytoplasm] + PAS_chr4_0439 [endoplasmic reticulum]

4678. PAS_chr4_0439_Signal peptidase (PAS_chr4_0439_Post_translation_TC_sec_SPC_complex)
   H2O [cytoplasm] + PAS_chr4_0439_translocate_3 [cytoplasm] → PAS_chr4_0439 [endoplasmic reticulum] + PAS_chr4_0439_sp [endoplasmic reticulum]

4679. PAS_chr4_0439_export sp to cytosol (PAS_chr4_0439_export_sp_to_c)
   PAS_chr4_0439_sp [endoplasmic reticulum] → PAS_chr4_0439_sp [cytoplasm]

4680. PAS_chr4_0439_OG_M1_Survaliancecplx formation of misfoled protein_Yos9p_Hrd1p_Hrd3p (PAS_chr4_0439_ERADL_sec_Sbh1p_Sss1p_Ssh1p_Cdc48p_Ubx2p_Ufd1p_Npl4p_complex)
   8 Ubiquitin_for_Transfer [cytoplasm] + PAS_chr4_0439_OG_M1_misf_G5 [endoplasmic reticulum] → 8 Ubiquitin [cytoplasm] + PAS_chr4_0439_OG_M1_misf_G6 [cytoplasm]

4681. PAS chr4 0439 OG M1 ERAD sec Dsk2p Rad23p Png1p Uba1p complex (PAS_chr4_0439_ERAD7B_sec_Dsk2p_Rad23p_Png1p_Uba1p_complex)
   PAS_chr4_0439_OG_M1_misf_G6 [cytoplasm] → 2 D-Mannose [endoplasmic reticulum] + PAS_chr4_0439_misfolding [cytoplasm]

4682. PAS_chr4_0439_OG_M1_COPII_common_ERGLA_Sec12p_Sar1p_Sec23p_Sec24p_Erv29p COPII formation (PAS_chr4_0439_COPII_ERGL_sec_Sec13p_Sec31p_Sec16p_Sed4p_Sec5p_Sec17p_complex)
   PAS_chr4_0439_OG_M1_COP_coated [endoplasmic reticulum] → PAS_chr4_0439_OG_M1_COP_coated [cytoplasm]

4683. PAS_chr4_0439_OG_M1_COPII_common_ERGLA_Ypt1p_Uso1p_bug1p_Bet3p_Bet5p_Trs20p_Trs23p_Trs31p_Trs33p COPII fusion (PAS_chr4_0439_COPII_ERGL_sec_Ypt1p_Uso1p_bug1p_Bet3p_Bet5p_Trs20p_Trs23p_Trs31p_Trs33p_complex)
   H2O [cytoplasm] + GTP [cytoplasm] + PAS_chr4_0439_OG_M1_COP_coated [cytoplasm] → H+ [cytoplasm] + Phosphate [cytoplasm] + GDP [cytoplasm] + PAS_chr4_0439_OG_M1 [Golgi]

4684. PAS chr4 0439 OG M1 GOG G1 mature LDSV Arf1p Sec3p Sec5p Sec6p Sec8p Sec10p Sec15p Exo70p Exo84p Sec4p Chc1p Clc1p (PAS_chr4_0439_LDSV_sec_Arf1p_Sec3p_Sec5p_Sec6p_Sec8p_Sec10p_Sec15p_Exo70p_Exo84p_Sec4p_Chc1p_Clc1p_complex)
   H2O [cytoplasm] + GTP [cytoplasm] + PAS_chr4_0439_OG_M1_GOG_G1_mature [Golgi] → H+ [cytoplasm] + Phosphate [cytoplasm] + GDP [cytoplasm] + PAS_chr4_0439_folding [cell envelope]

4685. UREAt_no_4_fwd_complex_formation
   PAS_chr4_0439_folding [cell envelope] → UREAt_no_4_fwd_complex [cytoplasm]

4686. Importing PAS_chr4_0449 into m (PAS_chr4_0449_importing_m)
   PAS_chr4_0449_peptide [cytoplasm] → PAS_chr4_0449_peptide [mitochondrion]

4687. export PAS_chr4_0449 subunit from m (PAS_chr4_0449_subunit_export_m)
   PAS_chr4_0449_subunit [mitochondrion] → PAS_chr4_0449_subunit [cytoplasm]

4688. PAS_chr4_0450 Signal peptidase (PAS_chr4_0450_co_translation_TC_sec_SPC_complex)
   H2O [cytoplasm] + PAS_chr4_0450_translocate_3 [cytoplasm] → PAS_chr4_0450 [endoplasmic reticulum] + PAS_chr4_0450_sp [endoplasmic reticulum]

4689. PAS_chr4_0450_export sp to cytosol (PAS_chr4_0450_export_sp_to_c)
   PAS_chr4_0450_sp [endoplasmic reticulum] → PAS_chr4_0450_sp [cytoplasm]

4690. PAS chr4 0450 M9 ERADM sec Sbh1p Sss1p Ssh1p Cdc48p Ubx2p Ufd1p Npl4p complex (PAS_chr4_0450_ERADM_sec_Sbh1p_Sss1p_Ssh1p_Cdc48p_Ubx2p_Ufd1p_Npl4p_complex)
   8 Ubiquitin_for_Transfer [cytoplasm] + PAS_chr4_0450_M9_misf_G5 [endoplasmic reticulum] → 8 Ubiquitin [cytoplasm] + PAS_chr4_0450_M9_misf_G6 [cytoplasm]

4691. PAS chr4 0450 M9 ERAD sec Dsk2p Rad23p Png1p Uba1p complex (PAS_chr4_0450_ERAD7A_sec_Dsk2p_Rad23p_Png1p_Uba1p_complex)
   PAS_chr4_0450_M9_misf_G6 [cytoplasm] → 2 N-Acetyl-D-glucosamine 1-phosphate [cytoplasm] + 7 D-Mannose [endoplasmic reticulum] + PAS_chr4_0450_misfolding [cytoplasm]

4692. PAS_chr4_0450_M8_COPII_common_ERGLA_Sec12p_Sar1p_Sec23p_Sec24p_Erv29p COPII formation (PAS_chr4_0450_COPII_ERGL_sec_Sec13p_Sec31p_Sec16p_Sed4p_Sec5p_Sec17p_complex)
   PAS_chr4_0450_M8_COP_coated [endoplasmic reticulum] → PAS_chr4_0450_M8_COP_coated [cytoplasm]

4693. PAS_chr4_0450_M8_COPII_common_ERGLA_Ypt1p_Uso1p_bug1p_Bet3p_Bet5p_Trs20p_Trs23p_Trs31p_Trs33p COPII fusion (PAS_chr4_0450_COPII_ERGL_sec_Ypt1p_Uso1p_bug1p_Bet3p_Bet5p_Trs20p_Trs23p_Trs31p_Trs33p_complex)
   H2O [cytoplasm] + GTP [cytoplasm] + PAS_chr4_0450_M8_COP_coated [cytoplasm] → H+ [cytoplasm] + Phosphate [cytoplasm] + GDP [cytoplasm] + PAS_chr4_0450_M8 [Golgi]

4694. PAS chr4 0450 M8 GNG G4 mature GLER COPI formation Arf1p Gea2p Rer1p Erd2p Cop1p Sec26p Sec27p Sec21p Ret2p Sec28p Ret3p (PAS_chr4_0450_GLER_COPI_formation_sec_Arf1p_Gea2p_Rer1p_Erd2p_Cop1p_Sec26p_Sec27p_Sec21p_Ret2p_Sec28p_Ret3p_complex)
   2 H2O [cytoplasm] + 2 GTP [cytoplasm] + PAS_chr4_0450_M8_GNG_G4_mature [Golgi] → 2 H+ [cytoplasm] + 2 Phosphate [cytoplasm] + 2 GDP [cytoplasm] + PAS_chr4_0450_M8_GNG_G4_mature_COPI_G1 [cytoplasm]

4695. PAS chr4 0450 M8 GNG G4 mature GLER COPI uncoating and fission Rer1p Ret2p Cop1p Sec27p Sec21p Bet1p (PAS_chr4_0450_GLER_COPI_uncoating_and_fission_sec_Rer1p_Ret2p_Cop1p_Sec27p_Sec21p_Bet1p_complex)
   PAS_chr4_0450_M8_GNG_G4_mature_COPI_G1 [cytoplasm] → PAS_chr4_0450_mature [endoplasmic reticulum]

4696. PAS_chr4_0450_M8_GNG_G4_mature_GLER3_final demand (PAS_chr4_0450_GLER3_Final_demand)
   PAS_chr4_0450_mature [endoplasmic reticulum] → PAS_chr4_0450_folding [endoplasmic reticulum membrane]

4697. BMTer_no_12_fwd_complex_formation
   PAS_chr4_0450_folding [endoplasmic reticulum membrane] → BMTer_no_12_fwd_complex [cytoplasm]

4698. GPIMTer_no_11_fwd_complex_formation
   PAS_chr4_0450_folding [endoplasmic reticulum membrane] → GPIMTer_no_11_fwd_complex [cytoplasm]

4699. H5MTer_no_11_fwd_complex_formation
   PAS_chr4_0450_folding [endoplasmic reticulum membrane] → H5MTer_no_11_fwd_complex [cytoplasm]

4700. H6MTer_no_12_fwd_complex_formation
   PAS_chr4_0450_folding [endoplasmic reticulum membrane] → H6MTer_no_12_fwd_complex [cytoplasm]

4701. H6MTer_no_12_rvs_complex_formation
   PAS_chr4_0450_folding [endoplasmic reticulum membrane] → H6MTer_no_12_rvs_complex [cytoplasm]

4702. PAS_chr4_0451_Post_translation_PSTA_sec_BIP_NEFS_complex
   16 H2O [cytoplasm] + 16 ATP [cytoplasm] + PAS_chr4_0451_translocate_3 [cytoplasm] → 16 H+ [cytoplasm] + 16 Phosphate [cytoplasm] + 16 ADP [cytoplasm] + PAS_chr4_0451 [endoplasmic reticulum]

4703. PAS_chr4_0451_Signal peptidase (PAS_chr4_0451_Post_translation_TC_sec_SPC_complex)
   H2O [cytoplasm] + PAS_chr4_0451_translocate_3 [cytoplasm] → PAS_chr4_0451 [endoplasmic reticulum] + PAS_chr4_0451_sp [endoplasmic reticulum]

4704. PAS_chr4_0451_export sp to cytosol (PAS_chr4_0451_export_sp_to_c)
   PAS_chr4_0451_sp [endoplasmic reticulum] → PAS_chr4_0451_sp [cytoplasm]

4705. PAS chr4 0451 M9 ERADM sec Sbh1p Sss1p Ssh1p Cdc48p Ubx2p Ufd1p Npl4p complex (PAS_chr4_0451_ERADM_sec_Sbh1p_Sss1p_Ssh1p_Cdc48p_Ubx2p_Ufd1p_Npl4p_complex)
   8 Ubiquitin_for_Transfer [cytoplasm] + PAS_chr4_0451_M9_misf_G5 [endoplasmic reticulum] → 8 Ubiquitin [cytoplasm] + PAS_chr4_0451_M9_misf_G6 [cytoplasm]

4706. PAS chr4 0451 M9 ERAD sec Dsk2p Rad23p Png1p Uba1p complex (PAS_chr4_0451_ERAD7A_sec_Dsk2p_Rad23p_Png1p_Uba1p_complex)
   PAS_chr4_0451_M9_misf_G6 [cytoplasm] → 2 N-Acetyl-D-glucosamine 1-phosphate [cytoplasm] + 7 D-Mannose [endoplasmic reticulum] + PAS_chr4_0451_misfolding [cytoplasm]

4707. PAS_chr4_0451_M8_COPII_common_ERGLA_Sec12p_Sar1p_Sec23p_Sec24p_Erv29p COPII formation (PAS_chr4_0451_COPII_ERGL_sec_Sec13p_Sec31p_Sec16p_Sed4p_Sec5p_Sec17p_complex)
   PAS_chr4_0451_M8_COP_coated [endoplasmic reticulum] → PAS_chr4_0451_M8_COP_coated [cytoplasm]

4708. PAS_chr4_0451_M8_COPII_common_ERGLA_Ypt1p_Uso1p_bug1p_Bet3p_Bet5p_Trs20p_Trs23p_Trs31p_Trs33p COPII fusion (PAS_chr4_0451_COPII_ERGL_sec_Ypt1p_Uso1p_bug1p_Bet3p_Bet5p_Trs20p_Trs23p_Trs31p_Trs33p_complex)
   H2O [cytoplasm] + GTP [cytoplasm] + PAS_chr4_0451_M8_COP_coated [cytoplasm] → H+ [cytoplasm] + Phosphate [cytoplasm] + GDP [cytoplasm] + PAS_chr4_0451_M8 [Golgi]

4709. PAS chr4 0451 M8 GNG G4 mature GLER COPI formation Arf1p Gea2p Rer1p Erd2p Cop1p Sec26p Sec27p Sec21p Ret2p Sec28p Ret3p (PAS_chr4_0451_GLER_COPI_formation_sec_Arf1p_Gea2p_Rer1p_Erd2p_Cop1p_Sec26p_Sec27p_Sec21p_Ret2p_Sec28p_Ret3p_complex)
   2 H2O [cytoplasm] + 2 GTP [cytoplasm] + PAS_chr4_0451_M8_GNG_G4_mature [Golgi] → 2 H+ [cytoplasm] + 2 Phosphate [cytoplasm] + 2 GDP [cytoplasm] + PAS_chr4_0451_M8_GNG_G4_mature_COPI_G1 [cytoplasm]

4710. PAS chr4 0451 M8 GNG G4 mature GLER COPI uncoating and fission Rer1p Ret2p Cop1p Sec27p Sec21p Bet1p (PAS_chr4_0451_GLER_COPI_uncoating_and_fission_sec_Rer1p_Ret2p_Cop1p_Sec27p_Sec21p_Bet1p_complex)
   PAS_chr4_0451_M8_GNG_G4_mature_COPI_G1 [cytoplasm] → PAS_chr4_0451_mature [endoplasmic reticulum]

4711. PAS_chr4_0451_M8_GNG_G4_mature_GLER3_final demand (PAS_chr4_0451_GLER3_Final_demand)
   PAS_chr4_0451_mature [endoplasmic reticulum] → PAS_chr4_0451_folding [endoplasmic reticulum membrane]

4712. BMTer_no_10_fwd_complex_formation
   PAS_chr4_0451_folding [endoplasmic reticulum membrane] → BMTer_no_10_fwd_complex [cytoplasm]

4713. GPIMTer_no_9_fwd_complex_formation
   PAS_chr4_0451_folding [endoplasmic reticulum membrane] → GPIMTer_no_9_fwd_complex [cytoplasm]

4714. H5MTer_no_9_fwd_complex_formation
   PAS_chr4_0451_folding [endoplasmic reticulum membrane] → H5MTer_no_9_fwd_complex [cytoplasm]

4715. H6MTer_no_10_fwd_complex_formation
   PAS_chr4_0451_folding [endoplasmic reticulum membrane] → H6MTer_no_10_fwd_complex [cytoplasm]

4716. H6MTer_no_10_rvs_complex_formation
   PAS_chr4_0451_folding [endoplasmic reticulum membrane] → H6MTer_no_10_rvs_complex [cytoplasm]

4717. PAS_chr4_0465_Post_translation_PSTA_sec_BIP_NEFS_complex
   12 H2O [cytoplasm] + 12 ATP [cytoplasm] + PAS_chr4_0465_translocate_3 [cytoplasm] → 12 H+ [cytoplasm] + 12 Phosphate [cytoplasm] + 12 ADP [cytoplasm] + PAS_chr4_0465 [endoplasmic reticulum]

4718. PAS_chr4_0465_Signal peptidase (PAS_chr4_0465_Post_translation_TC_sec_SPC_complex)
   H2O [cytoplasm] + PAS_chr4_0465_translocate_3 [cytoplasm] → PAS_chr4_0465 [endoplasmic reticulum] + PAS_chr4_0465_sp [endoplasmic reticulum]

4719. PAS_chr4_0465_export sp to cytosol (PAS_chr4_0465_export_sp_to_c)
   PAS_chr4_0465_sp [endoplasmic reticulum] → PAS_chr4_0465_sp [cytoplasm]

4720. PAS chr4 0465 M9 ERADM sec Sbh1p Sss1p Ssh1p Cdc48p Ubx2p Ufd1p Npl4p complex (PAS_chr4_0465_ERADM_sec_Sbh1p_Sss1p_Ssh1p_Cdc48p_Ubx2p_Ufd1p_Npl4p_complex)
   8 Ubiquitin_for_Transfer [cytoplasm] + PAS_chr4_0465_M9_misf_G5 [endoplasmic reticulum] → 8 Ubiquitin [cytoplasm] + PAS_chr4_0465_M9_misf_G6 [cytoplasm]

4721. PAS chr4 0465 M9 ERAD sec Dsk2p Rad23p Png1p Uba1p complex (PAS_chr4_0465_ERAD7A_sec_Dsk2p_Rad23p_Png1p_Uba1p_complex)
   PAS_chr4_0465_M9_misf_G6 [cytoplasm] → 4 N-Acetyl-D-glucosamine 1-phosphate [cytoplasm] + 14 D-Mannose [endoplasmic reticulum] + PAS_chr4_0465_misfolding [cytoplasm]

4722. PAS_chr4_0465_M8_COPII_common_ERGLA_Sec12p_Sar1p_Sec23p_Sec24p_Erv29p COPII formation (PAS_chr4_0465_COPII_ERGL_sec_Sec13p_Sec31p_Sec16p_Sed4p_Sec5p_Sec17p_complex)
   PAS_chr4_0465_M8_COP_coated [endoplasmic reticulum] → PAS_chr4_0465_M8_COP_coated [cytoplasm]

4723. PAS_chr4_0465_M8_COPII_common_ERGLA_Ypt1p_Uso1p_bug1p_Bet3p_Bet5p_Trs20p_Trs23p_Trs31p_Trs33p COPII fusion (PAS_chr4_0465_COPII_ERGL_sec_Ypt1p_Uso1p_bug1p_Bet3p_Bet5p_Trs20p_Trs23p_Trs31p_Trs33p_complex)
   H2O [cytoplasm] + GTP [cytoplasm] + PAS_chr4_0465_M8_COP_coated [cytoplasm] → H+ [cytoplasm] + Phosphate [cytoplasm] + GDP [cytoplasm] + PAS_chr4_0465_M8 [Golgi]

4724. PAS chr4 0465 M8 GNG G4 mature GLER COPI formation Arf1p Gea2p Rer1p Erd2p Cop1p Sec26p Sec27p Sec21p Ret2p Sec28p Ret3p (PAS_chr4_0465_GLER_COPI_formation_sec_Arf1p_Gea2p_Rer1p_Erd2p_Cop1p_Sec26p_Sec27p_Sec21p_Ret2p_Sec28p_Ret3p_complex)
   2 H2O [cytoplasm] + 2 GTP [cytoplasm] + PAS_chr4_0465_M8_GNG_G4_mature [Golgi] → 2 H+ [cytoplasm] + 2 Phosphate [cytoplasm] + 2 GDP [cytoplasm] + PAS_chr4_0465_M8_GNG_G4_mature_COPI_G1 [cytoplasm]

4725. PAS chr4 0465 M8 GNG G4 mature GLER COPI uncoating and fission Rer1p Ret2p Cop1p Sec27p Sec21p Bet1p (PAS_chr4_0465_GLER_COPI_uncoating_and_fission_sec_Rer1p_Ret2p_Cop1p_Sec27p_Sec21p_Bet1p_complex)
   PAS_chr4_0465_M8_GNG_G4_mature_COPI_G1 [cytoplasm] → PAS_chr4_0465_mature [endoplasmic reticulum]

4726. PAS_chr4_0465_M8_GNG_G4_mature_GLER3_final demand (PAS_chr4_0465_GLER3_Final_demand)
   PAS_chr4_0465_mature [endoplasmic reticulum] → PAS_chr4_0465_folding [endoplasmic reticulum membrane]

4727. CER9MET16_no_1_fwd_complex_formation
   PAS_chr4_0465_folding [endoplasmic reticulum membrane] → CER9MET16_no_1_fwd_complex [cytoplasm]

4728. CER9MET18_no_1_fwd_complex_formation
   PAS_chr4_0465_folding [endoplasmic reticulum membrane] → CER9MET18_no_1_fwd_complex [cytoplasm]

4729. PAS_chr4_0471_Post_translation_PSTA_sec_BIP_NEFS_complex
   13 H2O [cytoplasm] + 13 ATP [cytoplasm] + PAS_chr4_0471_translocate_3 [cytoplasm] → 13 H+ [cytoplasm] + 13 Phosphate [cytoplasm] + 13 ADP [cytoplasm] + PAS_chr4_0471 [endoplasmic reticulum]

4730. PAS_chr4_0471_Signal peptidase (PAS_chr4_0471_Post_translation_TC_sec_SPC_complex)
   H2O [cytoplasm] + PAS_chr4_0471_translocate_3 [cytoplasm] → PAS_chr4_0471 [endoplasmic reticulum] + PAS_chr4_0471_sp [endoplasmic reticulum]

4731. PAS_chr4_0471_export sp to cytosol (PAS_chr4_0471_export_sp_to_c)
   PAS_chr4_0471_sp [endoplasmic reticulum] → PAS_chr4_0471_sp [cytoplasm]

4732. PAS chr4 0471 M9 ERADM sec Sbh1p Sss1p Ssh1p Cdc48p Ubx2p Ufd1p Npl4p complex (PAS_chr4_0471_ERADM_sec_Sbh1p_Sss1p_Ssh1p_Cdc48p_Ubx2p_Ufd1p_Npl4p_complex)
   8 Ubiquitin_for_Transfer [cytoplasm] + PAS_chr4_0471_M9_misf_G5 [endoplasmic reticulum] → 8 Ubiquitin [cytoplasm] + PAS_chr4_0471_M9_misf_G6 [cytoplasm]

4733. PAS chr4 0471 M9 ERAD sec Dsk2p Rad23p Png1p Uba1p complex (PAS_chr4_0471_ERAD7A_sec_Dsk2p_Rad23p_Png1p_Uba1p_complex)
   PAS_chr4_0471_M9_misf_G6 [cytoplasm] → 2 N-Acetyl-D-glucosamine 1-phosphate [cytoplasm] + 7 D-Mannose [endoplasmic reticulum] + PAS_chr4_0471_misfolding [cytoplasm]

4734. PAS_chr4_0471_M8_COPII_common_ERGLA_Sec12p_Sar1p_Sec23p_Sec24p_Erv29p COPII formation (PAS_chr4_0471_COPII_ERGL_sec_Sec13p_Sec31p_Sec16p_Sed4p_Sec5p_Sec17p_complex)
   PAS_chr4_0471_M8_COP_coated [endoplasmic reticulum] → PAS_chr4_0471_M8_COP_coated [cytoplasm]

4735. PAS_chr4_0471_M8_COPII_common_ERGLA_Ypt1p_Uso1p_bug1p_Bet3p_Bet5p_Trs20p_Trs23p_Trs31p_Trs33p COPII fusion (PAS_chr4_0471_COPII_ERGL_sec_Ypt1p_Uso1p_bug1p_Bet3p_Bet5p_Trs20p_Trs23p_Trs31p_Trs33p_complex)
   H2O [cytoplasm] + GTP [cytoplasm] + PAS_chr4_0471_M8_COP_coated [cytoplasm] → H+ [cytoplasm] + Phosphate [cytoplasm] + GDP [cytoplasm] + PAS_chr4_0471_M8 [Golgi]